Pathway: Nucleotide metabolism - Actinocatenispora sera
KEGG pathway aser01232
Organism: Actinocatenispora sera (Prokaryotes > Bacteria > Actinomycetota > Actinocatenispora)
Derived from the reference map by orthology, which does not show that the pathway is active here.
Class: Pathway map

## Deoxyribonucleotide biosynthesis, ADP/GDP/CDP/UDP => dATP/dGTP/dCTP/dUTP (module M00053, complete in this genome)
Step 1: ADP => dADP. dADP + Thioredoxin disulfide + H2O <=> Thioredoxin + ADP (R02017, EC 1.17.4.1). Catalysed by ribonucleoside-diphosphate reductase alpha chain: Asera_27870, nrdA (Asera_33500); ribonucleoside-diphosphate reductase beta chain: nrdB (Asera_27860).
Step 2: dADP <=> dATP. ATP + dADP <=> ADP + dATP (R01137, EC 2.7.4.6). Catalysed by nucleoside-diphosphate kinase: ndk_1 (Asera_46420), ndk_2 (Asera_61810).
Step 3: New starting compound: GDP => dGDP. dGDP + Thioredoxin disulfide + H2O <=> GDP + Thioredoxin (R02019, EC 1.17.4.1). Catalysed by ribonucleoside-diphosphate reductase alpha chain: Asera_27870, nrdA; ribonucleoside-diphosphate reductase beta chain: nrdB.
Step 4: dGDP <=> dGTP. ATP + dGDP <=> ADP + dGTP (R01857, EC 2.7.4.6). Catalysed by nucleoside-diphosphate kinase: ndk_1, ndk_2.
Step 5: New starting compound: CDP => dCDP. dCDP + Thioredoxin disulfide + H2O <=> Thioredoxin + CDP (R02024, EC 1.17.4.1). Catalysed by ribonucleoside-diphosphate reductase alpha chain: Asera_27870, nrdA; ribonucleoside-diphosphate reductase beta chain: nrdB.
Step 6: dCDP <=> dCTP. ATP + dCDP <=> ADP + dCTP (R02326, EC 2.7.4.6). Catalysed by nucleoside-diphosphate kinase: ndk_1, ndk_2.
Step 7: New starting compound: UDP <=> dUDP. dUDP + Thioredoxin disulfide + H2O <=> Thioredoxin + UDP (R02018, EC 1.17.4.1). Catalysed by ribonucleoside-diphosphate reductase alpha chain: Asera_27870, nrdA; ribonucleoside-diphosphate reductase beta chain: nrdB.
Step 8: dUDP <=> dUTP. ATP + dUDP <=> ADP + dUTP (R02331, EC 2.7.4.6). Catalysed by nucleoside-diphosphate kinase: ndk_1, ndk_2.

## Pyrimidine deoxyribonucleotide biosynthesis, UDP => dTTP (module M00938, complete in this genome)
Step 1: UDP <=> dUDP. Reaction R02018 (Asera_27870, nrdA, nrdB), as in step 7 of module M00053.
Step 2: dUDP <=> dUTP. Reaction R02331 (ndk_1, ndk_2), as in step 8 of module M00053.
Step 3: dUTP => dUMP. dUTP + H2O <=> dUMP + Diphosphate (R02100, EC 3.6.1.23). Catalysed by dUTP diphosphatase: dut (Asera_39780).
Step 4: dUMP => dTMP. 5,10-Methylenetetrahydrofolate + dUMP + NADPH + H+ <=> Tetrahydrofolate + dTMP + NADP+ (R06613, EC 2.1.1.148). Catalysed by thymidylate synthase (FAD): thyX (Asera_51000).
Step 5: dTMP => dTDP. ATP + dTMP <=> ADP + dTDP (R02094, EC 2.7.4.9). Catalysed by dTMP kinase: Asera_04870.
Step 6: dTDP <=> dTTP. ATP + dTDP <=> ADP + dTTP (R02093, EC 2.7.4.6). Catalysed by nucleoside-diphosphate kinase: ndk_1, ndk_2.

## Guanine ribonucleotide biosynthesis, IMP => GDP,GTP (module M00050, complete in this genome)
Step 1: IMP => Xanthosine 5'-phosphate. IMP + NAD+ + H2O <=> Xanthosine 5'-phosphate + NADH + H+ (R01130, EC 1.1.1.205). Catalysed by IMP dehydrogenase: guaB_1 (Asera_21950), guaB_2 (Asera_21960).
Step 2: Xanthosine 5'-phosphate => GMP. ATP + Xanthosine 5'-phosphate + Ammonia <=> AMP + Diphosphate + GMP (R01230, EC 6.3.5.2). Catalysed by GMP synthase (glutamine-hydrolysing): guaA_1 (Asera_22150). Alternatively: ATP + Xanthosine 5'-phosphate + L-Glutamine + H2O <=> AMP + Diphosphate + GMP + L-Glutamate (R01231, EC 6.3.5.2). Catalysed by GMP synthase (glutamine-hydrolysing): guaA_1.
Step 3: GMP <=> GDP. ATP + GMP <=> ADP + GDP (R00332, EC 2.7.4.8). Catalysed by guanylate kinase: gmk (Asera_46710).
Step 4: GDP <=> GTP. ATP + GDP <=> ADP + GTP (R00330, EC 2.7.4.6). Catalysed by nucleoside-diphosphate kinase: ndk_1, ndk_2.

## Pyrimidine ribonucleotide biosynthesis, UMP => UDP/UTP,CDP/CTP (module M00052, complete in this genome)
Step 1: UMP <=> UDP. ATP + UMP <=> ADP + UDP (R00158, EC 2.7.4.22). Catalysed by uridylate kinase: pyrH (Asera_51740).
Step 2: UDP <=> UTP. ATP + UDP <=> ADP + UTP (R00156, EC 2.7.4.6). Catalysed by nucleoside-diphosphate kinase: ndk_1, ndk_2.
Step 3: UTP => CTP. ATP + UTP + Ammonia <=> ADP + Orthophosphate + CTP (R00571, EC 6.3.4.2). Catalysed by CTP synthase: pyrG (Asera_44050). Alternatively: ATP + UTP + L-Glutamine + H2O <=> ADP + Orthophosphate + CTP + L-Glutamate (R00573, EC 6.3.4.2). Catalysed by CTP synthase: pyrG.
Step 4: CTP <=> CDP. ATP + CDP <=> ADP + CTP (R00570, EC 2.7.4.6). Catalysed by nucleoside-diphosphate kinase: ndk_1, ndk_2.

## Adenine ribonucleotide biosynthesis, IMP => ADP,ATP (module M00049, complete in this genome)
Step 1: IMP => N6-(1,2-Dicarboxyethyl)-AMP. GTP + IMP + L-Aspartate <=> GDP + Orthophosphate + N6-(1,2-Dicarboxyethyl)-AMP (R01135, EC 6.3.4.4). Catalysed by adenylosuccinate synthase: purA (Asera_09290).
Step 2: N6-(1,2-Dicarboxyethyl)-AMP => AMP. N6-(1,2-Dicarboxyethyl)-AMP <=> Fumarate + AMP (R01083, EC 4.3.2.2). Catalysed by adenylosuccinate lyase: Asera_09240.
Step 3: AMP <=> ADP. ATP + AMP <=> 2 ADP (R00127, EC 2.7.4.3). Catalysed by adenylate kinase: adk (Asera_21280).
Step 4: ADP <=> ATP. ATP + NDP <=> ADP + Nucleoside triphosphate (R00331, EC 2.7.4.6). Catalysed by nucleoside-diphosphate kinase: ndk_1, ndk_2.

## Adenine ribonucleotide degradation, AMP => Urate (module M00958, partly present)
Step 1: AMP => IMP. Reaction R00181. No gene is listed for this step.
Step 2: IMP => Inosine. IMP + H2O <=> Inosine + Orthophosphate (R01126, EC 3.1.3.5). Catalysed by 5'-nucleotidase: Asera_18560; 5'-nucleotidase: Asera_41750.
Step 3: From the substrate of step 1: AMP => Adenosine. AMP + H2O <=> Adenosine + Orthophosphate (R00183, EC 3.1.3.5). Catalysed by 5'-nucleotidase: Asera_18560; 5'-nucleotidase: Asera_41750.
Step 4: Adenosine => Inosine. Adenosine + H2O <=> Inosine + Ammonia (R01560, EC 3.5.4.4). Catalysed by adenosine deaminase: add1 (Asera_22990), add (Asera_47700).
Step 5: Inosine <=> Hypoxanthine. Inosine + Orthophosphate <=> Hypoxanthine + alpha-D-Ribose 1-phosphate (R01863, EC 2.4.2.1). Catalysed by purine-nucleoside phosphorylase: deoD (Asera_15860).
Step 6: Hypoxanthine => Xanthine. Reaction R01768 or R01769. No gene is listed for this step.
Step 7: Xanthine => Urate. Reaction R02103 or R02107. No gene is listed for this step.

## Guanine ribonucleotide degradation, GMP => Urate (module M00959, partly present)
Step 1: GMP => Guanosine. GMP + H2O <=> Guanosine + Orthophosphate (R01227, EC 3.1.3.5). Catalysed by 5'-nucleotidase: Asera_18560; 5'-nucleotidase: Asera_41750.
Step 2: Guanosine <=> Guanine. Guanosine + Orthophosphate <=> Guanine + alpha-D-Ribose 1-phosphate (R02147, EC 2.4.2.1). Catalysed by purine-nucleoside phosphorylase: deoD.
Step 3: Guanine => Xanthine. Reaction R01676. No gene is listed for this step.
Step 4: Xanthine => Urate. Reaction R02103 or R02107. No gene is listed for this step.

## Further reactions
  Adenine <=> AMP. AMP + Diphosphate <=> Adenine + 5-Phospho-alpha-D-ribose 1-diphosphate (R00190, EC 2.4.2.7). Catalysed by adenine phosphoribosyltransferase: apt (Asera_47140).
  Hypoxanthine => IMP. IMP + Diphosphate <=> Hypoxanthine + 5-Phospho-alpha-D-ribose 1-diphosphate (R01132, EC 2.4.2.8). Catalysed by hypoxanthine phosphoribosyltransferase: hpt (Asera_06030).
  dGTP => Deoxyguanosine. dGTP + H2O <=> Deoxyguanosine + Triphosphate (R01856, EC 3.1.5.1). Catalysed by dGTPase: dgt (Asera_34470).
  dGMP => Deoxyguanosine. dGMP + H2O <=> Deoxyguanosine + Orthophosphate (R01968, EC 3.1.3.5). Catalysed by 5'-nucleotidase: Asera_18560; 5'-nucleotidase: Asera_41750.
  Deoxyguanosine <=> Guanine. Deoxyguanosine + Orthophosphate <=> Guanine + 2-Deoxy-D-ribose 1-phosphate (R01969, EC 2.4.2.1). Catalysed by purine-nucleoside phosphorylase: deoD.
  Guanine => GMP. GMP + Diphosphate <=> Guanine + 5-Phospho-alpha-D-ribose 1-diphosphate (R01229, EC 2.4.2.8). Catalysed by hypoxanthine phosphoribosyltransferase: hpt.
  dGMP <=> dGDP. ATP + dGMP <=> ADP + dGDP (R02090, EC 2.7.4.8). Catalysed by guanylate kinase: gmk.
  Uracil => UMP. UMP + Diphosphate <=> Uracil + 5-Phospho-alpha-D-ribose 1-diphosphate (R00966, EC 2.4.2.9). Catalysed by uracil phosphoribosyltransferase: upp (Asera_00420); pyrimidine operon attenuation protein / uracil phosphoribosyltransferase: pyrR (Asera_46790).
  UMP => Uridine. UMP + H2O <=> Uridine + Orthophosphate (R00963, EC 3.1.3.5). Catalysed by 5'-nucleotidase: Asera_18560; 5'-nucleotidase: Asera_41750.
  CMP => Cytidine. CMP + H2O <=> Cytidine + Orthophosphate (R00511, EC 3.1.3.5). Catalysed by 5'-nucleotidase: Asera_18560; 5'-nucleotidase: Asera_41750.
  CMP <=> CDP. ATP + CMP <=> ADP + CDP (R00512, EC 2.7.4.25). Catalysed by CMP/dCMP kinase: cmk (Asera_44190).
  Cytidine => Uridine. Cytidine + H2O <=> Uridine + Ammonia (R01878, EC 3.5.4.5). Catalysed by cytidine deaminase: Asera_22930, Asera_60810.
  dUMP => dUDP. ATP + dUMP <=> ADP + dUDP (R02098, EC 2.7.4.9). Catalysed by dTMP kinase: Asera_04870.
  dUMP => Deoxyuridine. dUMP + H2O <=> Deoxyuridine + Orthophosphate (R02102, EC 3.1.3.5). Catalysed by 5'-nucleotidase: Asera_18560; 5'-nucleotidase: Asera_41750.
  Deoxyuridine => dUMP. ATP + Deoxyuridine <=> ADP + dUMP (R02099, EC 2.7.1.21). Catalysed by thymidine kinase: tdk (Asera_45480).
  dCMP => Deoxycytidine. dCMP + H2O <=> Deoxycytidine + Orthophosphate (R01664, EC 3.1.3.5). Catalysed by 5'-nucleotidase: Asera_18560; 5'-nucleotidase: Asera_41750.
  dCMP <=> dCDP. ATP + dCMP <=> ADP + dCDP (R01665, EC 2.7.4.25). Catalysed by CMP/dCMP kinase: cmk.
  Deoxycytidine => Deoxyuridine. Deoxycytidine + H2O <=> Deoxyuridine + Ammonia (R02485, EC 3.5.4.5). Catalysed by cytidine deaminase: Asera_22930, Asera_60810.
  dCTP => dUTP. dCTP + H2O <=> dUTP + Ammonia (R02325, EC 3.5.4.13). Catalysed by dCTP deaminase: dcd (Asera_09740).
  dTMP => Thymidine. dTMP + H2O <=> Thymidine + Orthophosphate (R01569, EC 3.1.3.5). Catalysed by 5'-nucleotidase: Asera_18560; 5'-nucleotidase: Asera_41750.
  Thymidine => dTMP. ATP + Thymidine <=> ADP + dTMP (R01567, EC 2.7.1.21). Catalysed by thymidine kinase: tdk.
  Thymidine <=> Thymine. Thymidine + Orthophosphate <=> Thymine + 2-Deoxy-D-ribose 1-phosphate (R01570, EC 2.4.2.4). Catalysed by thymidine phosphorylase: deoA (Asera_22940).
  dTTP => dTMP. dTTP + H2O <=> dTMP + Diphosphate (R11323, EC 3.6.1.-). Catalysed by nucleoside triphosphate pyrophosphatase: Asera_24470.
  Adenosine <=> AMP. ATP + Adenosine <=> ADP + AMP (R00185, EC 2.7.1.20). Catalysed by adenosine kinase: Asera_32350.
  Adenosine <=> Adenine. Adenosine + Orthophosphate <=> Adenine + alpha-D-Ribose 1-phosphate (R01561, EC 2.4.2.1). Catalysed by purine-nucleoside phosphorylase: deoD.
  Xanthine => Xanthosine 5'-phosphate. Xanthosine 5'-phosphate + Diphosphate <=> Xanthine + 5-Phospho-alpha-D-ribose 1-diphosphate (R02142, EC 2.4.2.8). Catalysed by hypoxanthine phosphoribosyltransferase: hpt.
  Xanthosine 5'-phosphate => Xanthosine. Xanthosine 5'-phosphate + H2O <=> Xanthosine + Orthophosphate (R02719, EC 3.1.3.5). Catalysed by 5'-nucleotidase: Asera_18560; 5'-nucleotidase: Asera_41750.
  Xanthosine <=> Xanthine. Xanthosine + Orthophosphate <=> Xanthine + alpha-D-Ribose 1-phosphate (R02297, EC 2.4.2.1). Catalysed by purine-nucleoside phosphorylase: deoD.
  UTP => UMP. UTP + H2O <=> UMP + Diphosphate (R00662, EC 3.6.1.-). Catalysed by nucleoside triphosphate pyrophosphatase: Asera_24470.
  CTP => CMP. CTP + H2O <=> CMP + Diphosphate (R00515, EC 3.6.1.-). Catalysed by nucleoside triphosphate pyrophosphatase: Asera_24470.
  XTP => Xanthosine 5'-phosphate. XTP + H2O <=> Xanthosine 5'-phosphate + Diphosphate (R02720, EC 3.6.1.66). Catalysed by XTP/dITP diphosphohydrolase: Asera_23830.
  dIDP <=> dITP. ATP + dIDP <=> ADP + dITP (R03530, EC 2.7.4.6). Catalysed by nucleoside-diphosphate kinase: ndk_1, ndk_2.
  dITP => 2'-Deoxyinosine 5'-phosphate. dITP + H2O <=> 2'-Deoxyinosine 5'-phosphate + Diphosphate (R03531, EC 3.6.1.66). Catalysed by XTP/dITP diphosphohydrolase: Asera_23830.
  2'-Deoxyinosine 5'-phosphate => Deoxyinosine. 2'-Deoxyinosine 5'-phosphate + H2O <=> Deoxyinosine + Orthophosphate (R12958, EC 3.1.3.5). Catalysed by 5'-nucleotidase: Asera_18560; 5'-nucleotidase: Asera_41750.
  Deoxyinosine <=> Hypoxanthine. Deoxyinosine + Orthophosphate <=> Hypoxanthine + 2-Deoxy-D-ribose 1-phosphate (R02748, EC 2.4.2.1). Catalysed by purine-nucleoside phosphorylase: deoD.
  IDP <=> ITP. ATP + IDP <=> ADP + ITP (R00722, EC 2.7.4.6). Catalysed by nucleoside-diphosphate kinase: ndk_1, ndk_2.
  dAMP <=> dADP. ATP + dAMP <=> ADP + dADP (R01547, EC 2.7.4.3). Catalysed by adenylate kinase: adk.
  dAMP => Deoxyadenosine. dAMP + H2O <=> Deoxyadenosine + Orthophosphate (R02088, EC 3.1.3.5). Catalysed by 5'-nucleotidase: Asera_18560; 5'-nucleotidase: Asera_41750.
  Deoxyadenosine => Deoxyinosine. Deoxyadenosine + H2O <=> Deoxyinosine + Ammonia (R02556, EC 3.5.4.4). Catalysed by adenosine deaminase: add1, add.
  Deoxyadenosine <=> Adenine. Deoxyadenosine + Orthophosphate <=> Adenine + 2-Deoxy-D-ribose 1-phosphate (R02557, EC 2.4.2.1). Catalysed by purine-nucleoside phosphorylase: deoD.

## Modules complete in this genome
  Adenine ribonucleotide biosynthesis, IMP => ADP,ATP (M00049)
  Guanine ribonucleotide biosynthesis, IMP => GDP,GTP (M00050)
  Pyrimidine ribonucleotide biosynthesis, UMP => UDP/UTP,CDP/CTP (M00052)
  Deoxyribonucleotide biosynthesis, ADP/GDP/CDP/UDP => dATP/dGTP/dCTP/dUTP (M00053)
  Pyrimidine deoxyribonucleotide biosynthesis, UDP => dTTP (M00938)
